# Cardiolipin Biosynthesis CL(i-13:0/a-13:0/a-17:0/i-17:0) (SMP0055327, PW056244)

Organism: Homo sapiens
Category: Disease

## Steps
1. NADH + Dihydroxyacetone phosphate + Hydrogen Ion => NAD + Glycerol 3-phosphate; catalysed by Glycerol-3-phosphate dehydrogenase [NAD(+)], cytoplasmic (GPD1)
2. Isotridecanoyl-CoA + Glycerol 3-phosphate => Coenzyme A + LPA(i-13:0/0:0); catalysed by Glycerol-3-phosphate acyltransferase 1, mitochondrial (GPAM)
3. Anteisotridecanoyl-CoA + LPA(i-13:0/0:0) => Coenzyme A + PA(i-13:0/a-13:0); catalysed by 1-acyl-sn-glycerol-3-phosphate acyltransferase epsilon (AGPAT5)
4. Cytidine triphosphate + PA(i-13:0/a-13:0) => CDP-DG(i-13:0/a-13:0) + Pyrophosphate; catalysed by Phosphatidate cytidylyltransferase 2 (CDS2); EC 2.7.7.41
5. CDP-DG(i-13:0/a-13:0) + Glycerol 3-phosphate => Cytidine monophosphate + PGP(i-13:0/a-13:0); catalysed by CDP-diacylglycerol--glycerol-3-phosphate 3-phosphatidyltransferase, mitochondrial (PGS1); EC 2.7.8.5
6. PGP(i-13:0/a-13:0) + Water => PG(i-13:0/a-13:0) + Phosphate; catalysed by Phosphatidylglycerophosphatase and protein-tyrosine phosphatase 1 (PTPMT1)
7. CDP-DG(a-17:0/i-17:0) + PG(i-13:0/a-13:0) => Cytidine monophosphate + CL(i-13:0/a-13:0/a-17:0/i-17:0); catalysed by Cardiolipin synthase (CRLS1)

## Linked pathways
Glycolysis via Dihydroxyacetone phosphate

## Proteins
Phosphatidate cytidylyltransferase 2 (CDS2, O95674); Cardiolipin synthase (CRLS1, Q9UJA2); CDP-diacylglycerol--glycerol-3-phosphate 3-phosphatidyltransferase, mitochondrial (PGS1, Q32NB8); Glycerol-3-phosphate acyltransferase 1, mitochondrial (GPAM, Q9HCL2); Glycerol-3-phosphate dehydrogenase [NAD(+)], cytoplasmic (GPD1, P21695); Phosphatidylglycerophosphatase and protein-tyrosine phosphatase 1 (PTPMT1, Q8WUK0); 1-acyl-sn-glycerol-3-phosphate acyltransferase epsilon (AGPAT5, Q9NUQ2)

## Metabolites
Anteisotridecanoyl-CoA; CDP-DG(a-17:0/i-17:0); CDP-DG(i-13:0/a-13:0); CL(i-13:0/a-13:0/a-17:0/i-17:0); Coenzyme A; Cytidine monophosphate; Cytidine triphosphate; Dihydroxyacetone phosphate; Glycerol 3-phosphate; Hydrogen Ion; Isotridecanoyl-CoA; LPA(i-13:0/0:0); NAD; NADH; PA(i-13:0/a-13:0); PG(i-13:0/a-13:0); PGP(i-13:0/a-13:0); Phosphate; Pyrophosphate; Water

## Description
Cardiolipin (CL) is an important component of the inner mitochondrial membrane where it constitutes about 20% of the total lipid composition. It is essential for the optimal function of numerous enzymes that are involved in mitochondrial energy metabolism. (Wikipedia) Cardiolipin biosynthesis occurs mainly in the mitochondria, but there also exists an alternative synthesis route for CDP-diacylglycerol that takes place in the endoplasmic reticulum. This second route may supplement this pathway. All membrane-localized enzymes are coloured dark green in the image. First, dihydroxyacetone phosphate (or glycerone phosphate) from glycolysis is used by the cytosolic enzyme glycerol-3-phosphate dehydrogenase [NAD(+)] to synthesize sn-glycerol 3-phosphate. Second, the mitochondrial outer membrane enzyme glycerol-3-phosphate acyltransferase esterifies an acyl-group to the sn-1 position of sn-glycerol 3-phosphate to form 1-acyl-sn-glycerol 3-phosphate (lysophosphatidic acid or LPA). Third, the enzyme 1-acyl-sn-glycerol-3-phosphate acyltransferase converts LPA into phosphatidic acid (PA or 1,2-diacyl-sn-glycerol 3-phosphate) by esterifying an acyl-group to the sn-2 position of the glycerol backbone. PA is then transferred to the inner mitochondrial membrane to continue cardiolipin synthesis. Fourth, magnesium-dependent phosphatidate cytidylyltransferase catalyzes the conversion of PA into CDP-diacylglycerol. Fifth, CDP-diacylglycerol--glycerol-3-phosphate 3-phosphatidyltransferase synthesizes phosphatidylglycerophosphate (PGP). Sixth, phosphatidylglycerophosphatase and protein-tyrosine phosphatase dephosphorylates PGP to form phosphatidylglycerol (PG). Last, cardiolipin synthase catalyzes the synthesis of cardiolipin by transferring a phosphatidyl group from a second CDP-diacylglycerol to PG. It requires a divalent metal cation cofactor. Newly synthesized cardiolipins undergo remodeling, a process carried out by the enzyme tafazzin. A mutated tafazzin gene disrupts this post-synthetic remodeling and causes Barth syndrome (BTHS), an X-linked human disease (PMID: 16973164). BTHS patients seem to lack acyl specificity and consequently, many potential cardiolipin species can exist (PMID: 16226238).

## References
PMID 16678169, PMID 21173190, PMID 22409430, PMID 18238778, PMID 16460752, PMID 24549054, PMID 7772607, PMID 14702039, PMID 17974005